Sterol Metabolism in Saccharomyces cerevisiae S288C
Subsystem of Results_151006_Aerobic_0.25_iMM904_NADcorrected_1127_FTHFLm_Rintala_Aerobic (tlawrence3/Tasmanian-Devil), a genome-scale metabolic model of Saccharomyces cerevisiae S288C. It holds 16 reactions and 15 genes.
The model file names no subsystems; reactions are grouped by the subsystem or pathway that their identifiers have in BiGG, VMH, KEGG or MetaCyc, so a group may be only a fragment of its pathway.

1. Lanosterol synthase, EC 5.4.99.7
   S Squalene 2 3 epoxide → Lanosterol  (cytosol)
   Genes: ERG7 [YHR072W]

2. Cytochrome P450 lanosterol 14 alpha demethylase  NAD
   2 H + Lanosterol + 3 Nicotinamide adenine dinucleotide reduced + 3 O2 → 4 4 dimethylcholesta 8 14 24 trienol + Formate + 4 H2O + 3 NAD+  (cytosol)
   Genes: (CYB5 [YNL111C] and ERG11 [YHR007C] and MCR1 [YKL150W]) or (CBR1 [YIL043C] and CYB5 [YNL111C] and ERG11 [YHR007C])

3. C 14 sterol reductase
   4 4 dimethylcholesta 8 14 24 trienol + H + Nicotinamide adenine dinucleotide phosphate reduced → 4 4 dimethylzymosterol + NADP+  (cytosol)
   Genes: ERG24 [YNL280C]

4. C 4 sterol methyl oxidase  4 4 dimethylzymosterol
   4 4 dimethylzymosterol + 3 H + 3 Nicotinamide adenine dinucleotide phosphate reduced + 3 O2 → 4 Methylzymosterol intermediate 1 + 4 H2O + 3 NADP+  (cytosol)
   Genes: ERG25 [YGR060W]

5. C 3 sterol dehydrogenase  4 methylzymosterol, EC 5.3.3.1
   4 Methylzymosterol intermediate 1 + NAD+ → 4 Methylzymosterol intermediate 2 + CO2 + H + Nicotinamide adenine dinucleotide reduced  (cytosol)
   Genes: ERG26 [YGL001C]

6. C 3 sterol keto reductase  4 methylzymosterol, EC 1.1.1.270
   4 Methylzymosterol intermediate 2 + H + Nicotinamide adenine dinucleotide phosphate reduced → 4_methylzymosterol + NADP+  (cytosol)
   Genes: ERG27 [YLR100W]

7. C 4 sterol methyl oxidase  4 methylzymosterol
   4_methylzymosterol + 3 H + 3 Nicotinamide adenine dinucleotide phosphate reduced + 3 O2 → 4 H2O + 3 NADP+ + zymosterol intermediate 1  (cytosol)
   Genes: ERG25 [YGR060W]

8. C 3 sterol dehydrogenase  zymosterol, EC 5.3.3.1
   NAD+ + zymosterol intermediate 1 → CO2 + H + Nicotinamide adenine dinucleotide reduced + zymosterol intermediate 2  (cytosol)
   Genes: ERG26 [YGL001C]

9. C 3 sterol keto reductase  zymosterol
   H + Nicotinamide adenine dinucleotide phosphate reduced + zymosterol intermediate 2 → NADP+ + zymosterol  (cytosol)
   Genes: ERG27 [YLR100W]

10. Cholestenol delta isomerase  lumped reaction, EC 5.3.3.5
   S Adenosyl L methionine + O2 + zymosterol → S Adenosyl L homocysteine + Ergosta 5 7 22 24 28 tetraen 3beta ol + 2 H2O + H  (cytosol)

11. S adenosyl methionine delta 24 sterol c methyltransferase, EC 2.1.1.41
   S Adenosyl L methionine + zymosterol → S Adenosyl L homocysteine + fecosterol + H  (cytosol)
   Genes: ERG6 [YML008C]

12. C 8 sterol isomerase
   fecosterol → episterol  (cytosol)
   Genes: ERG2 [YMR202W]

13. C 5 sterol desaturase
   episterol + H + Nicotinamide adenine dinucleotide phosphate reduced + O2 → ergosta 5 7 24 28 trienol + 2 H2O + NADP+  (cytosol)
   Genes: ERG3 [YLR056W]

14. C 22 sterol desaturase  NADP
   ergosta 5 7 24 28 trienol + H + Nicotinamide adenine dinucleotide phosphate reduced + O2 → Ergosta 5 7 22 24 28 tetraen 3beta ol + 2 H2O + NADP+  (cytosol)
   Genes: ERG5 [YMR015C] and NCP1 [YHR042W]

15. C 22 sterol desaturase  NAD
   ergosta 5 7 24 28 trienol + H + Nicotinamide adenine dinucleotide reduced + O2 → Ergosta 5 7 22 24 28 tetraen 3beta ol + 2 H2O + NAD+  (cytosol)
   Genes: (CBR1 [YIL043C] and CYB5 [YNL111C] and ERG5 [YMR015C]) or (CYB5 [YNL111C] and ERG5 [YMR015C] and MCR1 [YKL150W])

16. Squalene synthase, EC 2.5.1.21
   2 Farnesyl_diphosphate + H + Nicotinamide adenine dinucleotide phosphate reduced → NADP+ + 2 Diphosphate + Squalene  (cytosol)
   Genes: ERG9 [YHR190W]